PHAs Metabolism in an organism or community that the file does not name
Subsystem of SRR9206004.asm1 (Gibbons-Lab/2021_microbiome_course_data), a genome-scale metabolic model of an organism or community that the file does not name. It holds 95 reactions and 3 genes.
The model file names no subsystems; reactions are grouped by the subsystem or pathway that their identifiers have in BiGG, VMH, KEGG or MetaCyc, so a group may be only a fragment of its pathway.

1. 3 Hydroxyacyl ACPCoA Transacylase
   (R)-3-Hydroxyoctanoyl-[acyl-carrier protein] + CoA <-> Acyl carrier protein + (R)-Hydroxyoctanoyl-CoA  (cytosol)
   MetaNetX MNXR94875

2. 3 hydroxyacyl Coa dehydratase   3R  3 hydroxyoctanoyl CoA
   (R)-Hydroxyoctanoyl-CoA <-> H2O + Trans-Oct-2-enoyl-CoA  (cytosol)
   Genes: k141_21_39

3. R hydroxy acyl CoA thioesterase  C80
   (R)-Hydroxyoctanoyl-CoA + H2O -> 3 hydroxyoctanoic acid + CoA + H+  (cytosol)

4. R 3 Hydroxyacid Acyl CoA Synthetase  C80
   3 hydroxyoctanoic acid + ATP + CoA -> (R)-Hydroxyoctanoyl-CoA + AMP + Diphosphate  (cytosol)
   Genes: k141_4_7

5. 3R  3 Hydroxyacyl CoANADP oxidoreductase, EC 1.1.1.36
   3-Oxooctanoyl-CoA + H+ + NADPH <-> (R)-Hydroxyoctanoyl-CoA + NADP+  (cytosol)
   Genes: k141_7_118
   MetaNetX MNXR104024

6. R 3 Hydroxyacid Acyl CoA Synthetase  C40
   ATP + (R)-3-Hydroxybutanoate + CoA -> (R)-3-Hydroxybutyryl-CoA + AMP + Diphosphate  (cytosol)
   Genes: k141_4_7

7. 3R  3 Hydroxyacyl CoANADP oxidoreductase, EC 1.1.1.36
   3-Oxodecanoyl-CoA + H+ + NADPH <-> (R)-Hydroxydecanoyl-CoA + NADP+  (cytosol)
   Genes: k141_7_118
   MetaNetX MNXR104020

8. 3 hydroxyacyl Coa dehydratase   3R  3 hydroxydecanoyl CoA
   (R)-Hydroxydecanoyl-CoA <-> Trans-Dec-2-enoyl-CoA + H2O  (cytosol)
   Genes: k141_21_39

9. R hydroxy acyl CoA thioesterase  C100
   (R)-Hydroxydecanoyl-CoA + H2O -> 3 hydroxydecanoic acid + CoA + H+  (cytosol)

10. R 3 Hydroxyacid Acyl CoA Synthetase  C100
   3 hydroxydecanoic acid + ATP + CoA -> (R)-Hydroxydecanoyl-CoA + AMP + Diphosphate  (cytosol)
   Genes: k141_4_7

11. 3R  3 Hydroxyacyl CoANADP oxidoreductase
   3 oxo 4Z decenoyl CoA + H+ + NADPH <-> 3 Hydroxy 4Z decenoyl CoA + NADP+  (cytosol)
   Genes: k141_7_118

12. 3 hydroxyacyl Coa dehydratase   R  3 hydroxy  4Z  decenyl CoA
   3 Hydroxy 4Z decenoyl CoA <-> 2 trans 4 cis decadienoyl CoA + H2O  (cytosol)
   Genes: k141_21_39

13. R hydroxy phenyl acyl CoA thioesterase  C101
   3 Hydroxy 4Z decenoyl CoA + H2O -> 3 Hydroxy 4Z decenic acid + CoA + H+  (cytosol)

14. R 3 Hydroxyacid Acyl CoA Synthetase  C101
   3 Hydroxy 4Z decenic acid + ATP + CoA -> 3 Hydroxy 4Z decenoyl CoA + AMP + Diphosphate  (cytosol)
   Genes: k141_4_7

15. R  Hydroxyacyl CoANADP oxidoreductase
   3-Oxododecanoyl-CoA + H+ + NADPH <-> (R)-3-Hydroxydodecanoyl-CoA + NADP+  (cytosol)
   Genes: k141_7_118
   Rhea 45848, 45849; MetaNetX MNXR104021

16. 3 hydroxyacyl Coa dehydratase   3R  3 hydroxydodecanoyl CoA
   (R)-3-Hydroxydodecanoyl-CoA <-> Trans-Dodec-2-enoyl-CoA + H2O  (cytosol)
   Genes: k141_21_39

17. R hydroxy acyl CoA thioesterase  C120
   (R)-3-Hydroxydodecanoyl-CoA + H2O -> 3 Hydroxydodecanoic acid + CoA + H+  (cytosol)

18. R 3 Hydroxyacid Acyl CoA Synthetase  C120
   3 Hydroxydodecanoic acid + ATP + CoA -> (R)-3-Hydroxydodecanoyl-CoA + AMP + Diphosphate  (cytosol)
   Genes: k141_4_7

19. R  Hydroxyacyl CoANADP oxidoreductase
   3 oxo 5Z dodedecenyl CoA + H+ + NADPH <-> (R)-Hydroxydodecanoyl-5-en-CoA + NADP+  (cytosol)
   Genes: k141_7_118

20. 3 hydroxyacyl Coa dehydratase   3R  3 hydroxy  5Z  dodedecenyl CoA
   (R)-Hydroxydodecanoyl-5-en-CoA <-> Trans cis dodedeca 2 5 dienoyl CoA + H2O  (cytosol)
   Genes: k141_21_39

21. R hydroxy acyl CoA thioesterase  C121
   (R)-Hydroxydodecanoyl-5-en-CoA + H2O -> 3 Hydroxydodecanoic 5 en acid + CoA + H+  (cytosol)

22. R 3 Hydroxyacid Acyl CoA Synthetase  C121
   3 Hydroxydodecanoic 5 en acid + ATP + CoA -> (R)-Hydroxydodecanoyl-5-en-CoA + AMP + Diphosphate  (cytosol)
   Genes: k141_4_7

23. R  Hydroxyacyl CoANADP oxidoreductase
   3 oxo 6Z dodedecenyl CoA + H+ + NADPH <-> 3 hydroxy 6Z dodedecenyl CoA + NADP+  (cytosol)
   Genes: k141_7_118

24. 3 hydroxyacyl Coa dehydratase   R  3 hydroxy  6Z  dodedecenyl CoA
   3 hydroxy 6Z dodedecenyl CoA <-> Trans cis dodedec 2 6 dienoyl CoA + H2O  (cytosol)
   Genes: k141_21_39

25. R hydroxy acyl CoA thioesterase  C121d6
   3 hydroxy 6Z dodedecenyl CoA + H2O -> 3 Hydroxydodecanoic 6 en acid + CoA + H+  (cytosol)

26. R 3 Hydroxyacid Acyl CoA Synthetase  C121d6
   3 Hydroxydodecanoic 6 en acid + ATP + CoA -> 3 hydroxy 6Z dodedecenyl CoA + AMP + Diphosphate  (cytosol)
   Genes: k141_4_7

27. 3R  3 Hydroxyacyl CoANADP oxidoreductase, EC 1.1.1.36
   3-Oxotetradecanoyl-CoA + H+ + NADPH <-> (R)-3-hydroxytetradecanoyl-coa + NADP+  (cytosol)
   Genes: k141_7_118
   MetaNetX MNXR104022

28. 3 hydroxyacyl Coa dehydratase   3R  3 hydroxytetradecanoyl CoA
   (R)-3-hydroxytetradecanoyl-coa <-> H2O + Trans-Tetradec-2-enoyl-CoA  (cytosol)
   Genes: k141_21_39

29. R hydroxy acyl CoA thioesterase  C140
   (R)-3-hydroxytetradecanoyl-coa + H2O -> 3 Hydroxytetradecanoic acid + CoA + H+  (cytosol)

30. R 3 Hydroxyacid Acyl CoA Synthetase  C140
   3 Hydroxytetradecanoic acid + ATP + CoA -> (R)-3-hydroxytetradecanoyl-coa + AMP + Diphosphate  (cytosol)
   Genes: k141_4_7

31. R  Hydroxyacyl CoANADP oxidoreductase
   3 oxo 5Z tetradecenyl CoA + H+ + NADPH <-> 3 hydroxy 5Z tetradecenyl CoA + NADP+  (cytosol)
   Genes: k141_7_118

32. 3 hydroxyacyl Coa dehydratase   3R  3 hydroxy  5Z  tetradecenyl CoA
   3 hydroxy 5Z tetradecenyl CoA <-> H2O + Trans cis tetradeca 2 5 dienoyl CoA  (cytosol)
   Genes: k141_21_39

33. R hydroxy acyl CoA thioesterase  C141
   3 hydroxy 5Z tetradecenyl CoA + H2O -> 3 hydroxy 5Z tetradecenic acid + CoA + H+  (cytosol)

34. R 3 Hydroxyacid Acyl CoA Synthetase  C141
   3 hydroxy 5Z tetradecenic acid + ATP + CoA -> 3 hydroxy 5Z tetradecenyl CoA + AMP + Diphosphate  (cytosol)
   Genes: k141_4_7

35. R  Hydroxyacyl CoANADP oxidoreductase
   3 oxo 7Z tetradecenyl CoA + H+ + NADPH <-> (R)-3-hydroxy-cis-myristol-7-eoyl-CoA + NADP+  (cytosol)
   Genes: k141_7_118

36. 3 hydroxyacyl Coa dehydratase   3R  3 hydroxy  7Z  tetradecenyl CoA
   (R)-3-hydroxy-cis-myristol-7-eoyl-CoA <-> H2O + Trans cis tetradeca 2 7 dienoyl CoA  (cytosol)
   Genes: k141_21_39

37. R hydroxy acyl CoA thioesterase  C141
   (R)-3-hydroxy-cis-myristol-7-eoyl-CoA + H2O -> 3 hydroxy cis myristol 7 en + CoA + H+  (cytosol)

38. R 3 Hydroxyacid Acyl CoA Synthetase  C141
   3 hydroxy cis myristol 7 en + ATP + CoA -> (R)-3-hydroxy-cis-myristol-7-eoyl-CoA + AMP + Diphosphate  (cytosol)
   Genes: k141_4_7

39. R  Hydroxyacyl CoANADP oxidoreductase
   3 oxo 5Z 8Z tetradec dienyl CoA + H+ + NADPH <-> 3 hydroxy 5Z 8Z tetradecedienyl CoA + NADP+  (cytosol)
   Genes: k141_7_118

40. 3 hydroxyacyl Coa dehydratase   3R  3 hydroxy 5Z 8Z  tetradecedienyl CoA
   3 hydroxy 5Z 8Z tetradecedienyl CoA <-> H2O + Trans cis cis tetradec 2 5 8 trienoyl CoA  (cytosol)
   Genes: k141_21_39

41. R hydroxy acyl CoA thioesterase  C142
   3 hydroxy 5Z 8Z tetradecedienyl CoA + H2O -> 3 hydroxy 5Z 8Z tetradecedienic acid + CoA + H+  (cytosol)

42. R 3 Hydroxyacid Acyl CoA Synthetase  C142
   3 hydroxy 5Z 8Z tetradecedienic acid + ATP + CoA -> 3 hydroxy 5Z 8Z tetradecedienyl CoA + AMP + Diphosphate  (cytosol)
   Genes: k141_4_7

43. 3R  3 Hydroxyacyl CoANADP oxidoreductase, EC 1.1.1.36
   3-Oxohexanoyl-CoA + H+ + NADPH <-> (R)-Hydroxyhexanoyl-CoA + NADP+  (cytosol)
   Genes: k141_7_118
   MetaNetX MNXR104023

44. 3 hydroxyacyl Coa dehydratase   3R  3 hydroxyhexanoyl CoA
   (R)-Hydroxyhexanoyl-CoA <-> H2O + Trans-Hex-2-enoyl-CoA  (cytosol)
   Genes: k141_21_39

45. R hydroxy acyl CoA thioesterase  C60
   (R)-Hydroxyhexanoyl-CoA + H2O -> 3 hydroxyhexanoic acid + CoA + H+  (cytosol)

46. R 3 Hydroxyacid Acyl CoA Synthetase  C60
   3 hydroxyhexanoic acid + ATP + CoA -> (R)-Hydroxyhexanoyl-CoA + AMP + Diphosphate  (cytosol)
   Genes: k141_4_7

47. 3R  3 Hydroxyacyl CoANADP oxidoreductase
   3 oxoheptanoyl CoA + H+ + NADPH <-> 3 Hydroxyheptanoyl CoA + NADP+  (cytosol)
   Genes: k141_7_118

48. 3 hydroxyacyl Coa dehydratase   3R  3 hydroxyheptanoyl CoA
   3 Hydroxyheptanoyl CoA <-> H2O + Hep 2 enoyl CoA  (cytosol)
   Genes: k141_21_39

49. R hydroxy acyl CoA thioesterase  C70
   3 Hydroxyheptanoyl CoA + H2O -> 3 hydroxyheptanoic acid + CoA + H+  (cytosol)

50. R 3 Hydroxyacid Acyl CoA Synthetase  C70
   3 hydroxyheptanoic acid + ATP + CoA -> 3 Hydroxyheptanoyl CoA + AMP + Diphosphate  (cytosol)
   Genes: k141_4_7

51. 3R  3 Hydroxyacyl CoANADP oxidoreductase
   3 Oxononanoyl CoA + H+ + NADPH <-> 3 Hydroxynonanoyl CoA + NADP+  (cytosol)
   Genes: k141_7_118

52. 3 hydroxyacyl Coa dehydratase   3R  3 hydroxynonanoyl CoA
   3 Hydroxynonanoyl CoA <-> H2O + Nona 2 enoyl CoA  (cytosol)
   Genes: k141_21_39

53. R hydroxy acyl CoA thioesterase  C90
   3 Hydroxynonanoyl CoA + H2O -> 3 hydroxynonanoic acid + CoA + H+  (cytosol)

54. R 3 Hydroxyacid Acyl CoA Synthetase  C90
   3 hydroxynonanoic acid + ATP + CoA -> 3 Hydroxynonanoyl CoA + AMP + Diphosphate  (cytosol)
   Genes: k141_4_7

55. R  Hydroxyacyl CoANADP oxidoreductase
   3 Oxophenyldecanoyl CoA + H+ + NADPH <-> 3 Hydroxyphenyldecanoyl CoA + NADP+  (cytosol)
   Genes: k141_7_118

56. 3 hydroxyacyl Coa dehydratase   3R  3 hydroxyphenyldecanoyl CoA
   3 Hydroxyphenyldecanoyl CoA <-> H2O + Phenyl deca 2 enoyl CoA  (cytosol)
   Genes: k141_21_39

57. R hydroxy phenyl acyl CoA thioesterase  Phenyl C100
   3 Hydroxyphenyldecanoyl CoA + H2O -> 3 Hydroxy 10 phenyldecanoic acid + CoA + H+  (cytosol)

58. R 3 Hydroxyacid Acyl CoA Synthetase  Phenyl C100
   3 Hydroxy 10 phenyldecanoic acid + ATP + CoA -> 3 Hydroxyphenyldecanoyl CoA + AMP + Diphosphate  (cytosol)
   Genes: k141_4_7

59. R  Hydroxyacyl CoANADP oxidoreductase
   3 Oxophenylbutanoyl CoA + H+ + NADPH <-> 3 Hydroxyphenylbutanoyl CoA + NADP+  (cytosol)
   Genes: k141_7_118

60. 3 hydroxyacyl Coa dehydratase   3R  3 hydroxyphenylbutanoyl CoA
   3 Hydroxyphenylbutanoyl CoA <-> H2O + 4 Phenyl but 2 enoyl CoA  (cytosol)
   Genes: k141_21_39

61. R hydroxy phenyl acyl CoA thioesterase  Phenyl C40
   3 Hydroxyphenylbutanoyl CoA + H2O -> 3 Hydroxyphenylbutanoic acid + CoA + H+  (cytosol)

62. R 3 Hydroxyacid Acyl CoA Synthetase  Phenyl C40
   3 Hydroxyphenylbutanoic acid + ATP + CoA -> 3 Hydroxyphenylbutanoyl CoA + AMP + Diphosphate  (cytosol)
   Genes: k141_4_7

63. R  Hydroxyacyl CoANADP oxidoreductase
   3 Oxophenylpentanoyl CoA + H+ + NADPH <-> 3 Hydroxyphenylpentanoyl CoA + NADP+  (cytosol)
   Genes: k141_7_118

64. 3 hydroxyacyl Coa dehydratase   3R  3 hydroxyphenylpentanoyl CoA
   3 Hydroxyphenylpentanoyl CoA <-> H2O + Phenyl pent 2 enoyl CoA  (cytosol)
   Genes: k141_21_39

65. R hydroxy phenyl acyl CoA thioesterase  Phenyl C50
   3 Hydroxyphenylpentanoyl CoA + H2O -> 3 Hydroxy 5 phenylpentanoic acic + CoA + H+  (cytosol)

66. R 3 Hydroxyacid Acyl CoA Synthetase  Phenyl C50
   3 Hydroxy 5 phenylpentanoic acic + ATP + CoA -> 3 Hydroxyphenylpentanoyl CoA + AMP + Diphosphate  (cytosol)
   Genes: k141_4_7

67. R  Hydroxyacyl CoANADP oxidoreductase
   3 Oxophenylhexanoyl CoA + H+ + NADPH <-> 3 Hydroxyphenylhexanoyl CoA + NADP+  (cytosol)
   Genes: k141_7_118

68. 3 hydroxyacyl Coa dehydratase   3R  3 hydroxyphenylhexanoyl CoA
   3 Hydroxyphenylhexanoyl CoA <-> H2O + Phenyl hexa 2 enoyl CoA  (cytosol)
   Genes: k141_21_39

69. R hydroxy phenyl acyl CoA thioesterase  Phenyl C60
   3 Hydroxyphenylhexanoyl CoA + H2O -> 3 Hydroxy 6 phenylhexanoic acid + CoA + H+  (cytosol)

70. R 3 Hydroxyacid Acyl CoA Synthetase  Phenyl C60
   3 Hydroxy 6 phenylhexanoic acid + ATP + CoA -> 3 Hydroxyphenylhexanoyl CoA + AMP + Diphosphate  (cytosol)
   Genes: k141_4_7

71. R  Hydroxyacyl CoANADP oxidoreductase
   3 Oxophenylheptanoyl CoA + H+ + NADPH <-> 3 Hydroxyphenylheptanoyl CoA + NADP+  (cytosol)
   Genes: k141_7_118

72. 3 hydroxyacyl Coa dehydratase   3R  3 hydroxyphenylheptanoyl CoA
   3 Hydroxyphenylheptanoyl CoA <-> H2O + Phenyl hepta 2 enoyl CoA  (cytosol)
   Genes: k141_21_39

73. R hydroxy phenyl acyl CoA thioesterase  Phenyl C70
   3 Hydroxyphenylheptanoyl CoA + H2O -> 3 Hydroxy 7 phenylheptanoic acid + CoA + H+  (cytosol)

74. R 3 Hydroxyacid Acyl CoA Synthetase  Phenyl C70
   3 Hydroxy 7 phenylheptanoic acid + ATP + CoA -> 3 Hydroxyphenylheptanoyl CoA + AMP + Diphosphate  (cytosol)
   Genes: k141_4_7

75. R  Hydroxyacyl CoANADP oxidoreductase
   3 Oxophenyloctanoyl CoA + H+ + NADPH <-> 3 Hydroxyphenyloctanoyl CoA + NADP+  (cytosol)
   Genes: k141_7_118

76. 3 hydroxyacyl Coa dehydratase   3R  3 hydroxyphenyloctanoyl CoA
   3 Hydroxyphenyloctanoyl CoA <-> H2O + Phenyl octa 2 enoyl CoA  (cytosol)
   Genes: k141_21_39

77. R hydroxy phenyl acyl CoA thioesterase  Phenyl C80
   3 Hydroxyphenyloctanoyl CoA + H2O -> 3 Hydroxy 8 phenyloctanoic acid + CoA + H+  (cytosol)

78. R 3 Hydroxyacid Acyl CoA Synthetase  Phenyl C80
   3 Hydroxy 8 phenyloctanoic acid + ATP + CoA -> 3 Hydroxyphenyloctanoyl CoA + AMP + Diphosphate  (cytosol)
   Genes: k141_4_7

79. R  Hydroxyacyl CoANADP oxidoreductase
   3 Oxophenylnonanoyl CoA + H+ + NADPH <-> 3 Hydroxyphenylnonanoyl CoA + NADP+  (cytosol)
   Genes: k141_7_118

80. 3 hydroxyacyl Coa dehydratase   3R  3 hydroxyphenylnonanoyl CoA
   3 Hydroxyphenylnonanoyl CoA <-> H2O + Phenyl nona 2 enoyl CoA  (cytosol)
   Genes: k141_21_39

81. R hydroxy phenyl acyl CoA thioesterase  Phenyl C90
   3 Hydroxyphenylnonanoyl CoA + H2O -> 3 Hydroxy 9 phenylnonanoic acid + CoA + H+  (cytosol)

82. R 3 Hydroxyacid Acyl CoA Synthetase  Phenyl C90
   3 Hydroxy 9 phenylnonanoic acid + ATP + CoA -> 3 Hydroxyphenylnonanoyl CoA + AMP + Diphosphate  (cytosol)
   Genes: k141_4_7

83. R  Hydroxyacyl CoANADP oxidoreductase
   3 Oxo 6 acetylthiohexanoyl CoA + H+ + NADPH <-> 3 Hydroxy 6 acetylthiohexanoyl CoA + NADP+  (cytosol)
   Genes: k141_7_118

84. 3 hydroxyacyl Coa dehydratase   3R  3 hydroxy 6 acetylthiohexanoyl CoA
   3 Hydroxy 6 acetylthiohexanoyl CoA <-> 6 acetylthiohex 2 enoyl CoA + H2O  (cytosol)
   Genes: k141_21_39

85. R hydroxy acetylthio acyl CoA thioesterase  Acetylthio C60
   3 Hydroxy 6 acetylthiohexanoyl CoA + H2O -> 3 Hydroxy 6acetylthiohexanoic acid + CoA + H+  (cytosol)

86. R 3 Hydroxyacid Acyl CoA Synthetase  Acetylthio C60
   3 Hydroxy 6acetylthiohexanoic acid + ATP + CoA -> 3 Hydroxy 6 acetylthiohexanoyl CoA + AMP + Diphosphate  (cytosol)
   Genes: k141_4_7

87. R 3 Hydroxyacid Acyl CoA Synthetase  C160
   3 Hydroxyhexadecanoic acid + ATP + CoA -> 3 Hydroxyhexadecanoyl CoA + AMP + Diphosphate  (cytosol)
   Genes: k141_4_7

88. 3 hydroxyacyl Coa dehydratase   3R  3 hydroxyhexadecanoyl CoA
   3 Hydroxyhexadecanoyl CoA <-> H2O + Trans-Hexadec-2-enoyl-CoA  (cytosol)
   Genes: k141_21_39

89. R hydroxy acyl CoA thioesterase  C160
   3 Hydroxyhexadecanoyl CoA + H2O -> 3 Hydroxyhexadecanoic acid + CoA + H+  (cytosol)

90. R 3 Hydroxyacid Acyl CoA Synthetase  C50
   3 Hydroxypentanoic acid + ATP + CoA -> 3 Hydroxpypentoyl CoA + AMP + Diphosphate  (cytosol)
   Genes: k141_4_7

91. 3 hydroxyacyl Coa dehydratase   3R  3 hydroxypentanoyl CoA
   3 Hydroxpypentoyl CoA <-> H2O + Pent-2-enoyl-CoA  (cytosol)
   Genes: k141_21_39

92. R hydroxy acyl CoA thioesterase  C50
   3 Hydroxpypentoyl CoA + H2O -> 3 Hydroxypentanoic acid + CoA + H+  (cytosol)

93. R 3 Hydroxyacid Acyl CoA Synthetase  Acetylthio C40
   3 Hydroxy 4 acetylthiobutanoic acid + ATP + CoA -> 3 Hydroxy 4 acetylthiobutanyl CoA + AMP + Diphosphate  (cytosol)
   Genes: k141_4_7

94. 3 hydroxyacyl Coa dehydratase   3R  3 hydroxy 4 acetylthiobutanoyl CoA
   3 Hydroxy 4 acetylthiobutanyl CoA <-> 4 acetylthiobut 2 enoyl CoA + H2O  (cytosol)
   Genes: k141_21_39

95. R hydroxy acetylthio acyl CoA thioesterase  Acetylthio C40
   3 Hydroxy 4 acetylthiobutanyl CoA + H2O -> 3 Hydroxy 4 acetylthiobutanoic acid + CoA + H+  (cytosol)